1162717.3 (emmamglass/ProbioticsAndWomensHealth): Fatty acid biosynthesis
Organism: Pseudostreptobacillus hongkongensis
8 reactions and 3 genes.
The model file names no subsystems; reactions are grouped by the subsystem or pathway that their identifiers have in BiGG, VMH, KEGG or MetaCyc, so a group may be only a fragment of its pathway.
Identifiers like smf:Smon_1448 are KEGG genes, often of other species, which seem to stand in for this genome's matching genes.

- Palmitate + ATP + CoA → Palmitoyl-CoA + PPi + AMP + H+ in the cytosol. Acyl-Coenzyme A Ligase (EC 6.2.1.3), encoded by smf:Smon_1448 or ful:C4N20_00865.
- R-3-hydroxypalmitoyl-acyl-carrierprotein- + NADP + 2 H+ ⇌ 3-oxohexadecanoyl-acp + NADPH in the cytosol. (3R)-3-Hydroxypalmitoyl-[acyl-carrier-protein]:NADP+ oxidoreductase (EC 1.1.1.100, 2.3.1.85, 2.3.1.86), encoded by lfa:LFA_3654.
- D-3-Hydroxydodecanoyl-[acp] + NADP ⇌ 3-oxododecanoyl-acp + NADPH in the cytosol. 3-Oxo-Dodecanoyl-[Acyl-Carrier Protein] Reductase (EC 1.1.1.100, 2.3.1.85, 2.3.1.86), encoded by lfa:LFA_3654.
- (R)-3-Hydroxydecanoyl-[acyl-carrier protein] + NADP ⇌ 3-oxodecanoyl-acp + NADPH + H+ in the cytosol. (3R)-3-Hydroxydecanoyl-[acyl-carrier-protein]:NADP+ oxidoreductase (EC 1.1.1.100, 2.3.1.85, 2.3.1.86), encoded by lfa:LFA_3654.
- (R)-3-Hydroxybutanoyl-[acyl-carrier protein] + NADP ⇌ Acetoacetyl-ACP + NADPH in the cytosol. (3R)-3-Hydroxybutanoyl-[acyl-carrier protein]:NADP+ oxidoreductase (EC 1.1.1.100, 2.3.1.85, 2.3.1.86), encoded by lfa:LFA_3654.
- HMA + NADP ⇌ 3-oxotetradecanoyl-acp + NADPH in the cytosol. 3-Oxo-Meristoyl-[Acyl-Carrier Protein] Reductase (EC 1.1.1.100, 2.3.1.85, 2.3.1.86), encoded by lfa:LFA_3654.
- (R)-3-Hydroxyoctanoyl-[acyl-carrier protein] + NADP ⇌ 3-oxooctanoyl-acp + NADPH + H+ in the cytosol. (3R)-3-Hydroxyoctanoyl-[acyl-carrier-protein]:NADP+ oxidoreductase (EC 1.1.1.100, 2.3.1.85, 2.3.1.86), encoded by lfa:LFA_3654.
- D-3-Hydroxyhexanoyl-[acp] + NADP ⇌ 3-Oxohexanoyl-[acp] + NADPH in the cytosol. 3-Hydroxyhexanoyl-[Acyl-Carrier Protein] Reductase (EC 1.1.1.100, 2.3.1.85, 2.3.1.86), encoded by lfa:LFA_3654.

Genes: smf:Smon_1448, ful:C4N20_00865, lfa:LFA_3654